Pathway: Nicotinate and nicotinamide metabolism - Staphylococcus aureus 04-02981 (MRSA)
KEGG pathway suy00760
Organism: Staphylococcus aureus 04-02981 (MRSA) (Prokaryotes > Bacteria > Bacilli > Staphylococcus)
The steps and any description are KEGG's general ones. This genome's genes are matched to them by orthology.
Class: Metabolism > Metabolism of cofactors and vitamins

Reactions
* Nicotinate D-ribonucleotide <=> Deamino-NAD+. ATP + Nicotinate D-ribonucleotide <=> Diphosphate + Deamino-NAD+ (R03005, EC 2.7.7.18). Catalysed by nicotinate-nucleotide adenylyltransferase: SA2981_1552.
* Deamino-NAD+ => NAD+. ATP + Deamino-NAD+ + Ammonia <=> AMP + Diphosphate + NAD+ (R00189, EC 6.3.1.5). Catalysed by NAD+ synthase: nadE (SA2981_1869).
* Nicotinate D-ribonucleotide <=> Nicotinate. Nicotinate D-ribonucleotide + Diphosphate + ADP + Orthophosphate <=> Nicotinate + 5-Phospho-alpha-D-ribose 1-diphosphate + ATP + H2O + H+ (R01724, EC 6.3.4.21). Catalysed by nicotinate phosphoribosyltransferase: SA2981_1870.
* Nicotinate D-ribonucleoside <=> Nicotinate. Nicotinate D-ribonucleoside + Orthophosphate <=> Nicotinate + alpha-D-Ribose 1-phosphate + H+ (R02295, EC 2.4.2.1). Catalysed by purine-nucleoside phosphorylase: pnp (SA2981_0137), deoD (SA2981_2078).
* Nicotinamide D-ribonucleotide <=> NAD+. ATP + Nicotinamide D-ribonucleotide <=> Diphosphate + NAD+ (R00137, EC 2.7.7.18). Catalysed by nicotinate-nucleotide adenylyltransferase: SA2981_1552.
* NAD+ => NADP+. ATP + NAD+ <=> ADP + NADP+ (R00104, EC 2.7.1.23). Catalysed by NAD+ kinase: SA2981_0961.
* NAD+ => Nicotinamide. NAD+ + Histone N6-acetyl-L-lysine + H2O <=> Nicotinamide + Histone-L-lysine + O-Acetyl-ADP-ribose + H+ (R10633, EC 2.3.1.286). Catalysed by NAD-dependent protein deacetylase/lipoamidase: SA2981_2135.
* NAD+ => Nicotinamide. NAD+ + Protein N6-acetyl-L-lysine + H2O <=> Nicotinamide + Protein lysine + O-Acetyl-ADP-ribose + H+ (R10634, EC 2.3.1.286). Catalysed by NAD-dependent protein deacetylase/lipoamidase: SA2981_2135.
* Nicotinamide-beta-riboside <=> Nicotinamide. Nicotinamide-beta-riboside + Orthophosphate <=> Nicotinamide + alpha-D-Ribose 1-phosphate (R02294, EC 2.4.2.1). Catalysed by purine-nucleoside phosphorylase: pnp, deoD.
